One subsystem of 28137.14 (emmamglass/PATHGENN), a genome-scale metabolic model of Prevotella veroralis: 8 reactions and 10 genes.
The model file names no subsystems; reactions are grouped by the subsystem or pathway that their identifiers have in BiGG, VMH, KEGG or MetaCyc, so a group may be only a fragment of its pathway.
Gene identifiers with a prefix, such as pfus:ADJ77_00625, appear to be sequence matches in KEGG and can belong to other species.

- Pyruvate + H+ + Glyceraldehyde3-phosphate → 1-deoxy-D-xylulose5-phosphate + CO2 in the cytosol. 1-Deoxy-D-Xylulose-5-Phosphate Synthase (EC 2.2.1.7), encoded by pfus:ADJ77_00625.
- Toxopyrimidine + ATP ⇌ ADP + H+ + 4-Amino-5-phosphomethyl-2-methylpyrimidine in the cytosol. Hydroxymethylpyrimidine Kinase (Phosphorylating) (EC 2.7.1.49), encoded by pdn:HMPREF9137_0302 or pfus:ADJ77_06950 or pro:HMPREF0669_01622.
- 4-Amino-5-phosphomethyl-2-methylpyrimidine + ATP ⇌ 4-Amino-2-methyl-5-diphosphomethylpyrimidine + ADP in the cytosol. Hydroxymethylpyrimidine Phosphokinase (EC 2.7.4.7), encoded by pdn:HMPREF9137_0302 or pfus:ADJ77_06950 or pro:HMPREF0669_01622.
- 4-Methyl-5--2-phosphoethyl-thiazole + H+ + 4-Amino-2-methyl-5-diphosphomethylpyrimidine ⇌ PPi + Thiamine phosphate in the cytosol. Tmp-Ppase (EC 2.5.1.3), encoded by pfus:ADJ77_09630.
- Thiamine phosphate + H2O → Thiamin + Phosphate + H+ in the cytosol. Rxnqt-4191.D (EC 3.1.3.-, 3.1.3.100, 3.1.3.2), encoded by llm:llmg_1854 or psuu:Psuf_007680 or pfus:ADJ77_01240.
- ATP + Thiamin ⇌ TPP + AMP + H+ in the cytosol. Thiamine Pyrophosphokinase (EC 2.7.6.2), encoded by pmz:HMPREF0659_A6426.
- H2O + TPP ⇌ Phosphate + H+ + Thiamine phosphate in the cytosol. Thiamin Diphosphate Phosphohydrolase (EC 3.6.1.15), encoded by psuu:Psuf_007680 or pfus:ADJ77_01240.
- ATP + Thiamine phosphate → ADP + TPP in the cytosol. ATP:thiamin-phosphate phosphotransferase (EC 2.7.4.16), encoded by pje:CRM71_04155.

Subsystem: Thiamine metabolism